A KEGG organism pathway
Organism: Brucella suis bv. 2 PT09172 (Prokaryotes > Bacteria > Alphaproteobacteria > Brucella)
Genes are placed on KEGG's reference pathway by orthology. The organism may not use every step.

## Reactions
  Chorismate <=> Isochorismate (R01717, EC 5.4.4.2). Catalysed by isochorismate synthase: BSPT2_II1413.
  Isochorismate => (2S,3S)-2,3-Dihydro-2,3-dihydroxybenzoate. Isochorismate + H2O <=> (2S,3S)-2,3-Dihydro-2,3-dihydroxybenzoate + Pyruvate (R03037, EC 3.3.2.1). Catalysed by bifunctional isochorismate lyase / aryl carrier protein: BSPT2_II1410, BSPT2_II1411.
  (2S,3S)-2,3-Dihydro-2,3-dihydroxybenzoate => 2,3-Dihydroxybenzoate. (2S,3S)-2,3-Dihydro-2,3-dihydroxybenzoate + NAD+ <=> 2,3-Dihydroxybenzoate + NADH + H+ (R01505, EC 1.3.1.28). Catalysed by 2,3-dihydro-2,3-dihydroxybenzoate dehydrogenase: BSPT2_II1409.
  2,3-Dihydroxybenzoate => Enterochelin. 6 ATP + 3 2,3-Dihydroxybenzoate + 3 L-Serine <=> Enterochelin + 6 AMP + 6 Diphosphate (R07644, EC 6.3.2.14). Catalysed by bifunctional isochorismate lyase / aryl carrier protein: BSPT2_II1410, BSPT2_II1411; enterobactin synthetase component D / holo-[acyl-carrier protein] synthase: BSPT2_II1408; 2,3-dihydroxybenzoate---[aryl-carrier protein] ligase: BSPT2_II1412; L-serine---[L-seryl-carrier protein] ligase: BSPT2_II1414.

This pathway is Biosynthesis of siderophore group nonribosomal peptides - Brucella suis bv. 2 PT09172.
KEGG pathway bsuv01053
Class: Metabolism > Metabolism of terpenoids and polyketides
